Steroid metabolism in Salmonella enterica subsp enterica serovar Agona str 29 O 08
Subsystem of AGORA2 Salmonella enterica subsp enterica serovar Agona str 29 O 08, a genome-scale metabolic model of Salmonella enterica subsp enterica serovar Agona str 29 O 08, version 2.01. It holds 4 reactions and 6 genes.

reaction | equation | compartment | EC | gene rule | PMID
3alpha,7alpha,24-trihydroxy-5beta-cholestanoyl-CoA oxidoreductase (NAD) | 25(S)-trihydroxycoprostanoyl-CoA + NAD+ <=> 3a,7a-Dihydroxy-5b-24-oxocholestanoyl-CoA + H+ + NADH | cytosol | - | SA29_RS25595 or SA29_RS25155 | -
cholesterol ester acylhydrolase | H2O + cholesterol ester <=> R total 2 position + cholesterol + H+ | cytosol | - | WP_000210991.1 | -
11-Deoxycorticosterone ketol-isomerase | 11-deoxycorticosterone <=> 20-Hydroxy-3-oxopregn-4-en-21-al | cytosol | - | SA29_RS20695 or WP_000724126.1 | -
Steryl-Sulfatase | 3beta-hydroxyandrost-5-en-17-one 3-sulfate(1-) + H2O => 3beta-hydroxyandrost-5-en-17-one + H+ + sulfate | cytosol | 3.1.6.2 | SA29_RS07620 | -